Pathway: O-Antigen nucleotide sugar biosynthesis - Bacillus thuringiensis Bt407
KEGG pathway btg00541
Organism: Bacillus thuringiensis Bt407 (Prokaryotes > Bacteria > Bacilli > Bacillus)
The steps and any description are KEGG's general ones. This genome's genes are matched to them by orthology.
Class: Metabolism > Glycan biosynthesis and metabolism

[dTDP-L-Rha biosynthesis, Glc-1P => dTDP-L-Rha (module M00793, complete in this genome)]
1) D-Glucose 1-phosphate => dTDP-glucose. dTTP + D-Glucose 1-phosphate <=> Diphosphate + dTDP-glucose (R02328, EC 2.7.7.24). Catalysed by glucose-1-phosphate thymidylyltransferase: spsI (BTB_c12650).
2) dTDP-glucose => dTDP-4-oxo-6-deoxy-D-glucose. dTDP-glucose <=> dTDP-4-oxo-6-deoxy-D-glucose + H2O (R06513, EC 4.2.1.46). Catalysed by dTDP-glucose 4,6-dehydratase: rfbB (BTB_c12670).
3) dTDP-4-oxo-6-deoxy-D-glucose <=> dTDP-4-dehydro-beta-L-rhamnose (R06514, EC 5.1.3.13). Catalysed by dTDP-4-dehydrorhamnose 3,5-epimerase: rfbC2 (BTB_c12660).
4) dTDP-4-dehydro-beta-L-rhamnose => dTDP-L-rhamnose. dTDP-L-rhamnose + NADP+ <=> dTDP-4-dehydro-beta-L-rhamnose + NADPH + H+ (R02777, EC 1.1.1.133). Catalysed by dTDP-4-dehydrorhamnose reductase: spsK (BTB_c12680).

[UDP-QuiNAc biosynthesis, UDP-GlcNAc => UDP-QuiNAc (module M01009, complete in this genome)]
1) UDP-N-acetyl-alpha-D-glucosamine => UDP-2-acetamido-4-dehydro-2,6-dideoxyglucose. UDP-N-acetyl-alpha-D-glucosamine <=> UDP-2-acetamido-4-dehydro-2,6-dideoxyglucose + H2O (R10266, EC 4.2.1.135). Catalysed by UDP-N-acetylglucosamine 4,6-dehydratase: BTB_c38250.
2) UDP-2-acetamido-4-dehydro-2,6-dideoxyglucose => UDP-2-acetamido-2,6-dideoxy-alpha-D-glucose. UDP-2-acetamido-4-dehydro-2,6-dideoxyglucose + NADPH + H+ <=> UDP-2-acetamido-2,6-dideoxy-alpha-D-glucose + NADP+ (R12556, EC 1.1.1.-). Catalysed by UDP-4-keto-6-deoxy-GlcNAc-4-reductase: BTB_c38240.

[UDP-ManNAcA biosynthesis, UDP-GlcNAc => UDP-ManNAcA (module M01014, complete in this genome)]
1) UDP-N-acetyl-alpha-D-glucosamine <=> UDP-N-acetyl-D-mannosamine (R00420, EC 5.1.3.14). Catalysed by UDP-N-acetylglucosamine 2-epimerase (non-hydrolysing): mnaA (BTB_c53900).
2) UDP-N-acetyl-D-mannosamine => UDP-N-acetyl-D-mannosaminouronate. UDP-N-acetyl-D-mannosamine + 2 NAD+ + H2O <=> UDP-N-acetyl-D-mannosaminouronate + 2 NADH + 2 H+ (R03317, EC 1.1.1.336). Catalysed by UDP-N-acetyl-D-mannosaminuronic acid dehydrogenase: epsD (BTB_c54740).

[UDP-XylNAc biosynthesis, UDP-GlcNAc => UDP-XylNAc (module M01005, complete in this genome)]
1) UDP-N-acetyl-alpha-D-glucosamine => UDP-N-acetyl-2-amino-2-deoxy-D-glucuronate. UDP-N-acetyl-alpha-D-glucosamine + 2 NAD+ + H2O <=> UDP-N-acetyl-2-amino-2-deoxy-D-glucuronate + 2 NADH + 2 H+ (R00421, EC 1.1.1.136). Catalysed by UDP-N-acetyl-D-glucosamine dehydrogenase: capL (BTB_c05020).
2) UDP-N-acetyl-2-amino-2-deoxy-D-glucuronate => UDP-N-acetyl-alpha-D-xylosamine. UDP-N-acetyl-2-amino-2-deoxy-D-glucuronate <=> UDP-N-acetyl-alpha-D-xylosamine + CO2 (R13350, EC 4.1.1.128). Catalysed by UDP-N-acetyl-alpha-D-glucosaminuronate decarboxylase: arnA (BTB_c05030).

[CDP-Abe biosynthesis, Glc-1P => CDP-Abe (module M01030, partly present)]
1) D-Glucose 1-phosphate <=> CDP-glucose. CTP + D-Glucose 1-phosphate <=> Diphosphate + CDP-glucose (R00956, EC 2.7.7.33). Catalysed by glucose-1-phosphate cytidylyltransferase: rfbF (BTB_c34210).
2) CDP-glucose => CDP-4-dehydro-6-deoxy-D-glucose. CDP-glucose <=> CDP-4-dehydro-6-deoxy-D-glucose + H2O (R02426, EC 4.2.1.45). Catalysed by CDP-glucose 4,6-dehydratase: rfbG (BTB_c34220).
3) CDP-4-dehydro-6-deoxy-D-glucose => CDP-4-dehydro-3,6-dideoxy-D-glucose. Reaction R03391 or R03392. No gene is listed for this step.
4) CDP-4-dehydro-3,6-dideoxy-D-glucose => CDP-abequose. Reaction R08711. No gene is listed for this step.

[Further reactions]
* UDP-glucose => UDP-glucuronate. UDP-glucose + H2O + 2 NAD+ <=> UDP-glucuronate + 2 NADH + 2 H+ (R00286, EC 1.1.1.22). Catalysed by UDPglucose 6-dehydrogenase: ywqF (BTB_c53910).
* dTDP-4-amino-4,6-dideoxy-D-glucose => dTDP-4-acetamido-4,6-dideoxy-D-glucose. Acetyl-CoA + dTDP-4-amino-4,6-dideoxy-D-glucose <=> CoA + dTDP-4-acetamido-4,6-dideoxy-D-glucose (R10174, EC 2.3.1.209). Catalysed by dTDP-4-amino-4,6-dideoxy-D-glucose acyltransferase: BTB_c20130.
* D-Mannose 1-phosphate <=> GDP-mannose. GTP + D-Mannose 1-phosphate <=> Diphosphate + GDP-mannose (R00885, EC 2.7.7.13). Catalysed by mannose-1-phosphate guanylyltransferase: algA (BTB_c54660); mannose-1-phosphate guanylyltransferase / phosphomannomutase: glmU2 (BTB_c44100).
* D-Glucose 1-phosphate <=> UDP-glucose. UTP + D-Glucose 1-phosphate <=> Diphosphate + UDP-glucose (R00289, EC 2.7.7.9). Catalysed by UTP--glucose-1-phosphate uridylyltransferase: gtaB1 (BTB_c50820), gtaB2 (BTB_c54760).
* N-Acetyl-alpha-D-glucosamine 1-phosphate => UDP-N-acetyl-alpha-D-glucosamine. UTP + N-Acetyl-alpha-D-glucosamine 1-phosphate <=> Diphosphate + UDP-N-acetyl-alpha-D-glucosamine (R00416, EC 2.7.7.23). Catalysed by bifunctional UDP-N-acetylglucosamine pyrophosphorylase / glucosamine-1-phosphate N-acetyltransferase: glmU1 (BTB_c00550).

[Modules complete in this genome]
* dTDP-L-Rha biosynthesis, Glc-1P => dTDP-L-Rha (M00793)
* UDP-QuiNAc biosynthesis, UDP-GlcNAc => UDP-QuiNAc (M01009)
* UDP-ManNAcA biosynthesis, UDP-GlcNAc => UDP-ManNAcA (M01014)
* UDP-XylNAc biosynthesis, UDP-GlcNAc => UDP-XylNAc (M01005)
